A KEGG organism pathway
Organism: Xanthomonas citri subsp. citri Aw12879 (Prokaryotes > Bacteria > other Gammaproteobacteria > Xanthomonas)
The steps and any description are KEGG's general ones. This genome's genes are matched to them by orthology.

Reactions
- L-Methionine => S-Adenosyl-L-methionine. Orthophosphate + Diphosphate + S-Adenosyl-L-methionine <=> ATP + L-Methionine + H2O (R00177, EC 2.5.1.6). Catalysed by S-adenosylmethionine synthetase: metK (XCAW_03767).
- cis-beta-D-Glucosyl-2-hydroxycinnamate => cis-2-Hydroxycinnamate. cis-beta-D-Glucosyl-2-hydroxycinnamate + H2O <=> cis-2-Hydroxycinnamate + D-Glucose (R04998, EC 3.2.1.21). Catalysed by beta-glucosidase: bglX (XCAW_00064), bglX (XCAW_02612), bglX (XCAW_02895), bglX (XCAW_03363), bglX (XCAW_04631).
- 3-Dehydroshikimate => 3,5-Dehydroshikimate. 3-Dehydroshikimate + NADP+ <=> 3,5-Dehydroshikimate + NADPH + H+ (R12885, EC 1.1.1.25). Catalysed by shikimate dehydrogenase: aroE (XCAW_00267).

This pathway is Biosynthesis of various plant secondary metabolites - Xanthomonas citri subsp. citri Aw12879.
KEGG pathway xci00999
Class: Metabolism > Biosynthesis of other secondary metabolites
